One subsystem of AGORA2 Streptococcus agalactiae BSU450, a genome-scale metabolic model of Streptococcus agalactiae BSU450, version 2.01: 6 reactions and 6 genes.

1. glutamate racemase, EC 5.1.1.3
   D-Glutamate ⇌ L-glutamate  (cytosol)
   Genes: 1154825.3.302.peg

2. L-Alanine Transaminase, EC 2.6.1.2
   2-Oxoglutarate + L-alanine ⇌ L-glutamate + Pyruvate  (cytosol)
   Genes: 1154825.3.1965.peg

3. ATP:L-glutamate 1-phosphotransferase
   ATP + L-glutamate + H+ ⇌ ADP + L-Glutamyl 1-phosphate  (cytosol)
   Genes: QOR44_RS08600 [WP_001096753.1] or SAG0094_RS117565

4. Glutamine Synthetase, EC 6.3.1.2
   ATP + L-glutamate + Ammonium → ADP + L-glutamine + H+ + phosphate  (cytosol)
   Genes: 1154825.3.576_18.peg

5. glutamate dehydrogenase (NADP), EC 1.4.1.4
   L-glutamate + H2O + NADP+ ⇌ 2-Oxoglutarate + H+ + NADPH + Ammonium  (cytosol)
   Genes: 1154825.3.1846_8.peg

6. 1-pyrroline-5-carboxylate dehydrogenase, EC 1.5.1.12
   1-Pyrroline-5-carboxylate + 2 H2O + NAD+ → L-glutamate + H+ + NADH  (cytosol)

Subsystem: Glutamate metabolism